Cardiolipin Biosynthesis CL(i-12:0/a-17:0/a-21:0/i-21:0) (SMP0050178, PW051086)

Organism: Homo sapiens
Category: Disease

Summary
Cardiolipin (CL) is an important component of the inner mitochondrial membrane where it constitutes about 20% of the total lipid composition. It is essential for the optimal function of numerous enzymes that are involved in mitochondrial energy metabolism. (Wikipedia) Cardiolipin biosynthesis occurs mainly in the mitochondria, but there also exists an alternative synthesis route for CDP-diacylglycerol that takes place in the endoplasmic reticulum. This second route may supplement this pathway. All membrane-localized enzymes are coloured dark green in the image. First, dihydroxyacetone phosphate (or glycerone phosphate) from glycolysis is used by the cytosolic enzyme glycerol-3-phosphate dehydrogenase [NAD(+)] to synthesize sn-glycerol 3-phosphate. Second, the mitochondrial outer membrane enzyme glycerol-3-phosphate acyltransferase esterifies an acyl-group to the sn-1 position of sn-glycerol 3-phosphate to form 1-acyl-sn-glycerol 3-phosphate (lysophosphatidic acid or LPA). Third, the enzyme 1-acyl-sn-glycerol-3-phosphate acyltransferase converts LPA into phosphatidic acid (PA or 1,2-diacyl-sn-glycerol 3-phosphate) by esterifying an acyl-group to the sn-2 position of the glycerol backbone. PA is then transferred to the inner mitochondrial membrane to continue cardiolipin synthesis. Fourth, magnesium-dependent phosphatidate cytidylyltransferase catalyzes the conversion of PA into CDP-diacylglycerol. Fifth, CDP-diacylglycerol--glycerol-3-phosphate 3-phosphatidyltransferase synthesizes phosphatidylglycerophosphate (PGP). Sixth, phosphatidylglycerophosphatase and protein-tyrosine phosphatase dephosphorylates PGP to form phosphatidylglycerol (PG). Last, cardiolipin synthase catalyzes the synthesis of cardiolipin by transferring a phosphatidyl group from a second CDP-diacylglycerol to PG. It requires a divalent metal cation cofactor. Newly synthesized cardiolipins undergo remodeling, a process carried out by the enzyme tafazzin. A mutated tafazzin gene disrupts this post-synthetic remodeling and causes Barth syndrome (BTHS), an X-linked human disease (PMID: 16973164). BTHS patients seem to lack acyl specificity and consequently, many potential cardiolipin species can exist (PMID: 16226238).

Reactions and transport
1. NADH + Dihydroxyacetone phosphate + Hydrogen Ion => NAD + Glycerol 3-phosphate; catalysed by Glycerol-3-phosphate dehydrogenase [NAD(+)], cytoplasmic (GPD1)
2. Isododecanoyl-CoA + Glycerol 3-phosphate => Coenzyme A + LPA(i-12:0/0:0); catalysed by Glycerol-3-phosphate acyltransferase 1, mitochondrial (GPAM)
3. LPA(i-12:0/0:0) + Anteisoheptadecanoyl-CoA => Coenzyme A + PA(i-12:0/a-17:0); catalysed by 1-acyl-sn-glycerol-3-phosphate acyltransferase epsilon (AGPAT5)
4. Cytidine triphosphate + PA(i-12:0/a-17:0) => CDP-DG(i-12:0/a-17:0) + Pyrophosphate; catalysed by Phosphatidate cytidylyltransferase 2 (CDS2); EC 2.7.7.41
5. CDP-DG(i-12:0/a-17:0) + Glycerol 3-phosphate => Cytidine monophosphate + PGP(i-12:0/a-17:0); catalysed by CDP-diacylglycerol--glycerol-3-phosphate 3-phosphatidyltransferase, mitochondrial (PGS1); EC 2.7.8.5
6. Water + PGP(i-12:0/a-17:0) => Phosphate + PG(i-12:0/a-17:0); catalysed by Phosphatidylglycerophosphatase and protein-tyrosine phosphatase 1 (PTPMT1)
7. CDP-DG(a-21:0/i-21:0) + PG(i-12:0/a-17:0) => Cytidine monophosphate + CL(i-12:0/a-17:0/a-21:0/i-21:0); catalysed by Cardiolipin synthase (CRLS1)

Linked pathways
Glycolysis via Dihydroxyacetone phosphate

Proteins
Phosphatidate cytidylyltransferase 2 (CDS2, O95674); Cardiolipin synthase (CRLS1, Q9UJA2); CDP-diacylglycerol--glycerol-3-phosphate 3-phosphatidyltransferase, mitochondrial (PGS1, Q32NB8); Glycerol-3-phosphate acyltransferase 1, mitochondrial (GPAM, Q9HCL2); Glycerol-3-phosphate dehydrogenase [NAD(+)], cytoplasmic (GPD1, P21695); Phosphatidylglycerophosphatase and protein-tyrosine phosphatase 1 (PTPMT1, Q8WUK0); 1-acyl-sn-glycerol-3-phosphate acyltransferase epsilon (AGPAT5, Q9NUQ2)

Metabolites
Anteisoheptadecanoyl-CoA; CDP-DG(a-21:0/i-21:0); CDP-DG(i-12:0/a-17:0); CL(i-12:0/a-17:0/a-21:0/i-21:0); Coenzyme A; Cytidine monophosphate; Cytidine triphosphate; Dihydroxyacetone phosphate; Glycerol 3-phosphate; Hydrogen Ion; Isododecanoyl-CoA; LPA(i-12:0/0:0); NAD; NADH; PA(i-12:0/a-17:0); PG(i-12:0/a-17:0); PGP(i-12:0/a-17:0); Phosphate; Pyrophosphate; Water

References
PMID 16678169, PMID 21173190, PMID 22409430, PMID 18238778, PMID 16460752, PMID 24549054, PMID 7772607, PMID 14702039, PMID 17974005